Cardiolipin Biosynthesis CL(10:0/i-12:0/17:0/17:0) (SMP0180234, PW181926)

Organism: Homo sapiens
Category: Metabolic

Summary
Cardiolipin (CL) is an important component of the inner mitochondrial membrane where it constitutes about 20% of the total lipid composition. It is essential for the optimal function of numerous enzymes that are involved in mitochondrial energy metabolism (Wikipedia). Cardiolipin biosynthesis occurs mainly in the mitochondria, but there also exists an alternative synthesis route for CDP-diacylglycerol that takes place in the endoplasmic reticulum. This second route may supplement this pathway. All membrane-localized enzymes are coloured dark green in the image. First, dihydroxyacetone phosphate (or glycerone phosphate) from glycolysis is used by the cytosolic enzyme glycerol-3-phosphate dehydrogenase [NAD(+)] to synthesize sn-glycerol 3-phosphate. Second, the mitochondrial outer membrane enzyme glycerol-3-phosphate acyltransferase esterifies an acyl-group to the sn-1 position of sn-glycerol 3-phosphate to form 1-acyl-sn-glycerol 3-phosphate (lysophosphatidic acid or LPA). Third, the enzyme 1-acyl-sn-glycerol-3-phosphate acyltransferase converts LPA into phosphatidic acid (PA or 1,2-diacyl-sn-glycerol 3-phosphate) by esterifying an acyl-group to the sn-2 position of the glycerol backbone. PA is then transferred to the inner mitochondrial membrane to continue cardiolipin synthesis. Fourth, magnesium-dependent phosphatidate cytidylyltransferase catalyzes the conversion of PA into CDP-diacylglycerol. Fifth, CDP-diacylglycerol--glycerol-3-phosphate 3-phosphatidyltransferase synthesizes phosphatidylglycerophosphate (PGP). Sixth, phosphatidylglycerophosphatase and protein-tyrosine phosphatase dephosphorylates PGP to form phosphatidylglycerol (PG). Last, cardiolipin synthase catalyzes the synthesis of cardiolipin by transferring a phosphatidyl group from a second CDP-diacylglycerol to PG. It requires a divalent metal cation cofactor.

References
PMID 16678169, PMID 21173190, PMID 22409430, PMID 16460752, PMID 24549054, PMID 7772607, PMID 14702039, PMID 17974005